Vitamin B12 metabolism in Bacillus mycoides AH621
Subsystem of AGORA2 Bacillus mycoides AH621, a genome-scale metabolic model of Bacillus mycoides AH621, version 2.01. It holds 15 reactions and 10 genes.

1. Cobinamide adenyltransferase (CBIAT), EC 2.5.1.17
   ATP + Cobinamide + H+ <-> Adenosyl cobinamide + triphosphate(5-)  (cytosol)

2. Adenosyl cobinamide kinase (GTP) (ADOCBIK2), EC 2.7.1.156
   Adenosyl cobinamide + GTP -> Adenosyl cobinamide phosphate + GDP + H+  (cytosol)

3. Adenosyl cobinamide phosphate guanyltransferase (ACBIPGT), EC 2.7.1.156
   Adenosyl cobinamide phosphate + GTP + H+ -> Adenosine-GDP-cobinamide + Diphosphate  (cytosol)

4. Adenosylcobalamin 5-phosphate synthase (ADOCBLS), EC 3.1.3.73
   Adenosine-GDP-cobinamide + N1-(alpha-D-ribosyl)-5,6-dimethylbenzimidazole -> Adenosylcobalamin + GMP + H+  (cytosol)

5. precorrin-5 C1-methyltransferase (CPC5MT), EC 2.1.1.-
   S-Adenosyl-L-methionine + cobalt-precorrin 5 + H2O -> Acetaldehyde + S-Adenosyl-L-homocysteine + cobalt-precorrin 6 + H+  (cytosol)
   Genes: WP_002011374.1 or BCERE0007_RS05740

6. S adenosyl L methionine precorrin 1 C methyltransferase (P1CM)
   S-Adenosyl-L-methionine + Precorrin 1 <-> S-Adenosyl-L-homocysteine + dihydrosirohydrochlorin  (cytosol)
   Genes: BCERE0007_RS06760

7. S adenosyl L methionine uroporphyrinogen III C methyltransferase (UPP3MT3)
   S-Adenosyl-L-methionine + Uroporphyrinogen III <-> S-Adenosyl-L-homocysteine + H+ + Precorrin 1  (cytosol)
   Genes: BCERE0007_RS06760

8. sirohydrochlorin dehydrogenase (NAD) (SHCHD2), EC 1.3.1.76, 2.1.1.107
   dihydrosirohydrochlorin + NAD+ -> H+ + NADH + sirohydrochlorin  (cytosol)
   Genes: 526972.3.2278_1.peg or 526972.3.2280_2.peg

9. sirohydrochlorin ferrochelatase (SHCHF), EC 2.1.1.107, 1.3.1.76, 4.99.1.4
   Fe2+ + sirohydrochlorin -> 3 H+ + Siroheme  (cytosol)

10. Precorrin-5 C1-methyltransferase, step 1 (CPC5MT1)
   cobalt-precorrin 5 + H2O -> Acetaldehyde + Cobalt-precorrin-5b + H+  (cytosol)
   Genes: BCERE0007_RS11880 or WP_002013078.1

11. precorrin-8X methylmutase (CPC8MM), EC 5.4.1.2
   cobalt-precorrin 8 <-> Cobyrinate  (cytosol)
   Genes: WP_002166533.1

12. Oxygen Independent coproporphyrinogen-III oxidase (CPPPGO2), EC 1.3.99.22
   2 S-Adenosyl-L-methionine + Coproporphyrinogen III -> 2 CO2 + 2 5-Deoxyadenosine + 2 L-methionine + Protoporphyrinogen IX  (cytosol)
   Genes: BCERE0007_RS04320

13. cob(I)yrinic acid a,c-diamide adenosyltransferase (CYRDAAT), EC 2.5.1.17
   ATP + Cob(I)yrinate a,c diamide + H+ -> Adenosyl cobyrinate diamide + triphosphate(5-)  (cytosol)
   Genes: 526972.3.2339_31.peg

14. precorrin-8X methylmutase (PC8XM), EC 5.4.1.2
   H+ + Precorrin 8 -> Hydrogenobyrinate  (cytosol)
   Genes: WP_002166533.1

15. alpha-ribazole 5-phosphate phosphatase (RZ5PP), EC 3.1.3.-
   N1-(5-Phospho-alpha-D-ribosyl)-5,6-dimethylbenzimidazole + H2O -> phosphate + N1-(alpha-D-ribosyl)-5,6-dimethylbenzimidazole  (cytosol)